# Carbon metabolism - Rhodospirillum rubrum F11
KEGG pathway rrf01200
Organism: Rhodospirillum rubrum F11 (Prokaryotes > Bacteria > Alphaproteobacteria > Rhodospirillum)
Genes are placed on KEGG's reference pathway by orthology. The organism may not use every step.
Class: Pathway map

Carbon metabolism is the most basic aspect of life. This map presents an overall view of central carbon metabolism, where the number of carbons is shown for each compound denoted by a circle, excluding a cofactor (CoA, CoM, THF, or THMPT) that is replaced by an asterisk. The map contains carbon utilization pathways of glycolysis (map00010), pentose phosphate pathway (map00030), and citrate cycle (map00020), and six known carbon fixation pathways (map00710 and map00720) as well as some pathways of methane metabolism (map00680). The six carbon fixation pathways are: (1) reductive pentose phosphate cycle (Calvin cycle) in plants and cyanobacteria that perform oxygenic photosynthesis, (2) reductive citrate cycle in photosynthetic green sulfur bacteria and some chemolithoautotrophs, (3) 3-hydroxypropionate bi-cycle in photosynthetic green nonsulfur bacteria, two variants of 4-hydroxybutyrate pathways in Crenarchaeota called (4) hydroxypropionate-hydroxybutyrate cycle and (5) dicarboxylate-hydroxybutyrate cycle, and (6) reductive acetyl-CoA pathway in methanogenic bacteria.

Reductive pentose phosphate cycle (Calvin cycle) (module M00165, complete in this genome):
1. CO2 + D-Ribulose 1,5-bisphosphate => 3-Phospho-D-glycerate. D-Ribulose 1,5-bisphosphate + CO2 + H2O <=> 2 3-Phospho-D-glycerate (R00024, EC 4.1.1.39). Catalysed by ribulose-bisphosphate carboxylase large chain: F11_12335.
2. 3-Phospho-D-glycerate <=> 3-Phospho-D-glyceroyl phosphate. ATP + 3-Phospho-D-glycerate <=> ADP + 3-Phospho-D-glyceroyl phosphate (R01512, EC 2.7.2.3). Catalysed by phosphoglycerate kinase: F11_01110.
3. 3-Phospho-D-glyceroyl phosphate <=> D-Glyceraldehyde 3-phosphate. D-Glyceraldehyde 3-phosphate + Orthophosphate + NAD+ <=> 3-Phospho-D-glyceroyl phosphate + NADH + H+ (R01061, EC 1.2.1.12). Catalysed by glyceraldehyde 3-phosphate dehydrogenase (phosphorylating): F11_01115.
4. D-Glyceraldehyde 3-phosphate <=> Glycerone phosphate (R01015, EC 5.3.1.1). Catalysed by triosephosphate isomerase (TIM): F11_09710.
5. D-Glyceraldehyde 3-phosphate + Glycerone phosphate <=> D-Fructose 1,6-bisphosphate. D-Fructose 1,6-bisphosphate <=> Glycerone phosphate + D-Glyceraldehyde 3-phosphate (R01068, EC 4.1.2.13). Catalysed by fructose-bisphosphate aldolase, class II: F11_03050; fructose-bisphosphate aldolase, class I: F11_06950, F11_12890.
6. D-Fructose 1,6-bisphosphate => D-Fructose 6-phosphate. D-Fructose 1,6-bisphosphate + H2O <=> D-Fructose 6-phosphate + Orthophosphate (R00762, EC 3.1.3.11). Catalysed by fructose-1,6-bisphosphatase I / sedoheptulose-1,7-bisphosphatase: F11_12350; fructose-1,6-bisphosphatase II / sedoheptulose-1,7-bisphosphatase: glpX (F11_12380).
7. D-Fructose 6-phosphate + D-Glyceraldehyde 3-phosphate <=> D-Erythrose 4-phosphate + D-Xylulose 5-phosphate (R01067, EC 2.2.1.1). Catalysed by transketolase: F11_03045, F11_12360.
8. D-Erythrose 4-phosphate + Glycerone phosphate => Sedoheptulose 1,7-bisphosphate. Sedoheptulose 1,7-bisphosphate <=> Glycerone phosphate + D-Erythrose 4-phosphate (R01829, EC 4.1.2.13). Catalysed by fructose-bisphosphate aldolase, class II: F11_03050; fructose-bisphosphate aldolase, class I: F11_06950, F11_12890.
9. From the product of step 7: D-Erythrose 4-phosphate + D-Fructose 6-phosphate <=> Sedoheptulose 7-phosphate + D-Glyceraldehyde 3-phosphate. Sedoheptulose 7-phosphate + D-Glyceraldehyde 3-phosphate <=> D-Erythrose 4-phosphate + D-Fructose 6-phosphate (R08575, EC 2.2.1.2). Catalysed by transaldolase: F11_07010.
10. From the product of step 8: Sedoheptulose 1,7-bisphosphate => Sedoheptulose 7-phosphate. Sedoheptulose 1,7-bisphosphate + H2O <=> Sedoheptulose 7-phosphate + Orthophosphate (R01845, EC 3.1.3.11, 3.1.3.37). Catalysed by fructose-1,6-bisphosphatase I / sedoheptulose-1,7-bisphosphatase: F11_12350; fructose-1,6-bisphosphatase II / sedoheptulose-1,7-bisphosphatase: glpX.
11. Sedoheptulose 7-phosphate + D-Glyceraldehyde 3-phosphate <=> D-Ribose 5-phosphate + D-Xylulose 5-phosphate (R01641, EC 2.2.1.1). Catalysed by transketolase: F11_03045, F11_12360.
12. D-Ribose 5-phosphate <=> D-Ribulose 5-phosphate (R01056, EC 5.3.1.6). Catalysed by ribose 5-phosphate isomerase B: F11_06900, F11_07020, F11_09400.
13. From the product of step 11: D-Xylulose 5-phosphate <=> D-Ribulose 5-phosphate. D-Ribulose 5-phosphate <=> D-Xylulose 5-phosphate (R01529, EC 5.1.3.1). Catalysed by ribulose-phosphate 3-epimerase: F11_12345.
14. D-Ribulose 5-phosphate => D-Ribulose 1,5-bisphosphate. ATP + D-Ribulose 5-phosphate <=> ADP + D-Ribulose 1,5-bisphosphate (R01523, EC 2.7.1.19). Catalysed by phosphoribulokinase: F11_12355.

Glycolysis (Embden-Meyerhof pathway), glucose => pyruvate (module M00001, complete in this genome):
1. alpha-D-Glucose => alpha-D-Glucose 6-phosphate. ATP + alpha-D-Glucose <=> ADP + alpha-D-Glucose 6-phosphate (R01786, EC 2.7.1.2). Catalysed by glucokinase: F11_12770.
2. alpha-D-Glucose 6-phosphate <=> D-Fructose 6-phosphate (R13199, EC 5.3.1.9). Catalysed by glucose-6-phosphate isomerase: F11_15105.
3. D-Fructose 6-phosphate => D-Fructose 1,6-bisphosphate. ATP + D-Fructose 6-phosphate <=> ADP + D-Fructose 1,6-bisphosphate (R00756, EC 2.7.1.11). Catalysed by ATP-dependent phosphofructokinase / diphosphate-dependent phosphofructokinase: F11_05395, F11_17460.
4. D-Fructose 1,6-bisphosphate <=> Glycerone phosphate + D-Glyceraldehyde 3-phosphate. Reaction R01068 (F11_03050, F11_06950, F11_12890), as in step 5 of module M00165.
5. Glycerone phosphate <=> D-Glyceraldehyde 3-phosphate. Reaction R01015 (F11_09710), as in step 4 of module M00165.
6. D-Glyceraldehyde 3-phosphate <=> 3-Phospho-D-glyceroyl phosphate. Reaction R01061 (F11_01115), as in step 3 of module M00165.
7. 3-Phospho-D-glyceroyl phosphate <=> 3-Phospho-D-glycerate. Reaction R01512 (F11_01110), as in step 2 of module M00165.
8. 3-Phospho-D-glycerate <=> 2-Phospho-D-glycerate. 2-Phospho-D-glycerate <=> 3-Phospho-D-glycerate (R01518, EC 5.4.2.12). Catalysed by 2,3-bisphosphoglycerate-independent phosphoglycerate mutase: F11_06385.
9. 2-Phospho-D-glycerate <=> Phosphoenolpyruvate. 2-Phospho-D-glycerate <=> Phosphoenolpyruvate + H2O (R00658, EC 4.2.1.11). Catalysed by enolase 1/2/3: F11_09690.
10. Phosphoenolpyruvate => Pyruvate. ATP + Pyruvate <=> ADP + Phosphoenolpyruvate (R00200, EC 2.7.1.40). Catalysed by pyruvate kinase: F11_12665.

Citrate cycle (TCA cycle, Krebs cycle) (module M00009, complete in this genome):
1. Acetyl-CoA + Oxaloacetate <=> Citrate. Citrate + CoA <=> Acetyl-CoA + H2O + Oxaloacetate (R00351, EC 2.3.3.1, 2.3.3.5). Catalysed by citrate synthase: F11_08255; 2-methylcitrate synthase: F11_11925.
2. Citrate => Isocitrate. Citrate <=> cis-Aconitate + H2O (R01325, EC 4.2.1.3). Catalysed by aconitate hydratase: F11_17980. Then: Isocitrate <=> cis-Aconitate + H2O (R01900, EC 4.2.1.3). Catalysed by aconitate hydratase: F11_17980. Alternatively: Citrate <=> Isocitrate (R01324, EC 4.2.1.3). Catalysed by aconitate hydratase: F11_17980.
3. Isocitrate => 2-Oxoglutarate. Isocitrate + NADP+ <=> Oxalosuccinate + NADPH + H+ (R01899, EC 1.1.1.42). Catalysed by isocitrate dehydrogenase: F11_01815. Then: Oxalosuccinate <=> 2-Oxoglutarate + CO2 (R00268, EC 1.1.1.42). Catalysed by isocitrate dehydrogenase: F11_01815. Alternatively: Isocitrate + NADP+ <=> 2-Oxoglutarate + CO2 + NADPH + H+ (R00267, EC 1.1.1.42). Catalysed by isocitrate dehydrogenase: F11_01815.
4. 2-Oxoglutarate + Enzyme N6-(lipoyl)lysine => [Dihydrolipoyllysine-residue succinyltransferase] S-succinyldihydrolipoyllysine. 2-Oxoglutarate + Thiamin diphosphate <=> 3-Carboxy-1-hydroxypropyl-ThPP + CO2 (R00621, EC 1.2.4.2). Catalysed by 2-oxoglutarate dehydrogenase E1 component: sucA (F11_06280). Then: 3-Carboxy-1-hydroxypropyl-ThPP + Enzyme N6-(lipoyl)lysine <=> [Dihydrolipoyllysine-residue succinyltransferase] S-succinyldihydrolipoyllysine + Thiamin diphosphate (R03316, EC 1.2.4.2). Catalysed by 2-oxoglutarate dehydrogenase E1 component: sucA. Alternatively: 2-Oxoglutarate + Enzyme N6-(lipoyl)lysine <=> [Dihydrolipoyllysine-residue succinyltransferase] S-succinyldihydrolipoyllysine + CO2 (R01700, EC 1.2.4.2). Catalysed by 2-oxoglutarate dehydrogenase E1 component: sucA.
5. [Dihydrolipoyllysine-residue succinyltransferase] S-succinyldihydrolipoyllysine => Succinyl-CoA + Enzyme N6-(dihydrolipoyl)lysine. Succinyl-CoA + Enzyme N6-(dihydrolipoyl)lysine <=> CoA + [Dihydrolipoyllysine-residue succinyltransferase] S-succinyldihydrolipoyllysine (R02570, EC 2.3.1.61). Catalysed by 2-oxoglutarate dehydrogenase E2 component (dihydrolipoamide succinyltransferase): F11_06285.
6. Enzyme N6-(dihydrolipoyl)lysine => Enzyme N6-(lipoyl)lysine. Enzyme N6-(dihydrolipoyl)lysine + NAD+ <=> Enzyme N6-(lipoyl)lysine + NADH + H+ (R07618, EC 1.8.1.4). Catalysed by dihydrolipoyl dehydrogenase: F11_06290, F11_09650.
  Alternative to steps 4-5: 2-Oxoglutarate <=> Succinyl-CoA. 2 Reduced ferredoxin + Succinyl-CoA + CO2 + 2 H+ <=> 2 Oxidized ferredoxin + 2-Oxoglutarate + CoA (R01197, EC 1.2.7.11, 1.2.7.3). Catalysed by 2-oxoglutarate/2-oxoacid ferredoxin oxidoreductase subunit alpha: F11_13975; 2-oxoglutarate/2-oxoacid ferredoxin oxidoreductase subunit beta: F11_13980.
7. Succinyl-CoA <=> Succinate. ATP + Succinate + CoA <=> ADP + Orthophosphate + Succinyl-CoA (R00405, EC 6.2.1.5). Catalysed by succinyl-CoA synthetase alpha subunit: F11_06275; succinyl-CoA synthetase beta subunit: F11_06270. Alternatively: Succinyl-CoA + Acetate <=> Acetyl-CoA + Succinate (R10343, EC 2.8.3.18). Catalysed by succinyl-CoA:acetate CoA-transferase: F11_09905.
8. Succinate <=> Fumarate. Quinone + Succinate <=> Hydroquinone + Fumarate (R02164, EC 1.3.5.1). Catalysed by succinate dehydrogenase flavoprotein subunit: sdhA (F11_06235); succinate dehydrogenase iron-sulfur subunit: sdhB (F11_06240); succinate dehydrogenase cytochrome b subunit: F11_06225; succinate dehydrogenase membrane anchor subunit: F11_06230.
9. Fumarate <=> (S)-Malate. (S)-Malate <=> Fumarate + H2O (R01082, EC 4.2.1.2). Catalysed by fumarate hydratase, class I: F11_11355; fumarate hydratase, class II: fumC (F11_10945).
10. (S)-Malate <=> Oxaloacetate. (S)-Malate + NAD+ <=> Oxaloacetate + NADH + H+ (R00342, EC 1.1.1.37). Catalysed by malate dehydrogenase: F11_06265.

Methylcitrate cycle (module M00982, complete in this genome):
1. Oxaloacetate + Propanoyl-CoA <=> 2-Methylcitrate. 2-Methylcitrate + CoA <=> Propanoyl-CoA + Oxaloacetate + H2O (R00931, EC 2.3.3.5). Catalysed by 2-methylcitrate synthase: F11_11925.
2. 2-Methylcitrate => 2-Methyl-trans-aconitate. Reaction R11263. No gene is listed for this step.
3. 2-Methyl-trans-aconitate => (Z)-But-2-ene-1,2,3-tricarboxylate. Reaction R11264. No gene is listed for this step.
  Alternative to steps 2-3: 2-Methylcitrate => (Z)-But-2-ene-1,2,3-tricarboxylate. 2-Methylcitrate <=> (Z)-But-2-ene-1,2,3-tricarboxylate + H2O (R04424, EC 4.2.1.79). Catalysed by 2-methylcitrate dehydratase: F11_11920.
4. (Z)-But-2-ene-1,2,3-tricarboxylate <=> (2S,3R)-3-Hydroxybutane-1,2,3-tricarboxylate. (2S,3R)-3-Hydroxybutane-1,2,3-tricarboxylate <=> (Z)-But-2-ene-1,2,3-tricarboxylate + H2O (R04425, EC 4.2.1.99). Catalysed by aconitate hydratase A / 2-methylisocitrate dehydratase: F11_17980.
5. (2S,3R)-3-Hydroxybutane-1,2,3-tricarboxylate <=> Succinate. (2S,3R)-3-Hydroxybutane-1,2,3-tricarboxylate <=> Pyruvate + Succinate (R00409, EC 4.1.3.30). Catalysed by methylisocitrate lyase: F11_11930.
6. Succinate <=> Fumarate. Reaction R02164 (sdhA, sdhB, F11_06225, F11_06230), as in step 8 of module M00009.
7. Fumarate <=> (S)-Malate. Reaction R01082 (F11_11355, fumC), as in step 9 of module M00009.
8. (S)-Malate <=> Oxaloacetate. Reaction R00342 (F11_06265), as in step 10 of module M00009.

Glycine cleavage system (module M00621, complete in this genome):
1. Glycine + Lipoylprotein <=> [Protein]-S8-aminomethyldihydrolipoyllysine + CO2 (R03425, EC 1.4.4.2). Catalysed by glycine cleavage system P protein (glycine dehydrogenase) subunit 1: F11_15620; glycine cleavage system P protein (glycine dehydrogenase) subunit 2: F11_15615.
2. [Protein]-S8-aminomethyldihydrolipoyllysine + Tetrahydrofolate <=> Dihydrolipoylprotein + 5,10-Methylenetetrahydrofolate + Ammonia (R04125, EC 2.1.2.10). Catalysed by glycine cleavage system T protein (aminomethyltransferase): F11_15630.
3. Dihydrolipoylprotein => Lipoylprotein. Dihydrolipoylprotein + NAD+ <=> Lipoylprotein + NADH + H+ (R03815, EC 1.8.1.4). Catalysed by dihydrolipoyl dehydrogenase: F11_06290, F11_09650.
4. From the substrate of step 2: Glycine + Tetrahydrofolate => Ammonia + 5,10-Methylenetetrahydrofolate. Glycine + Tetrahydrofolate + NAD+ <=> 5,10-Methylenetetrahydrofolate + Ammonia + CO2 + NADH + H+ (R01221, EC 1.4.1.27). Catalysed by glycine cleavage system P protein (glycine dehydrogenase) subunit 1: F11_15620; glycine cleavage system P protein (glycine dehydrogenase) subunit 2: F11_15615; dihydrolipoyl dehydrogenase: F11_06290, F11_09650; glycine cleavage system T protein (aminomethyltransferase): F11_15630; glycine cleavage system H protein: F11_15625.

Serine biosynthesis, glycerate-3P => serine (module M00020, complete in this genome):
1. 3-Phospho-D-glycerate => 3-Phosphonooxypyruvate. 3-Phospho-D-glycerate + NAD+ <=> 3-Phosphonooxypyruvate + NADH + H+ (R01513, EC 1.1.1.95). Catalysed by D-3-phosphoglycerate dehydrogenase / 2-oxoglutarate reductase: F11_12620.
2. 3-Phosphonooxypyruvate => O-Phospho-L-serine. O-Phospho-L-serine + 2-Oxoglutarate <=> 3-Phosphonooxypyruvate + L-Glutamate (R04173, EC 2.6.1.52). Catalysed by phosphoserine aminotransferase: F11_05685.
3. O-Phospho-L-serine => L-Serine. O-Phospho-L-serine + H2O <=> L-Serine + Orthophosphate (R00582, EC 3.1.3.3). Catalysed by phosphoserine phosphatase: F11_02390.

Propanoyl-CoA metabolism, propanoyl-CoA => succinyl-CoA (module M00741, complete in this genome):
1. Propanoyl-CoA => (S)-Methylmalonyl-CoA. ATP + Propanoyl-CoA + HCO3- <=> ADP + Orthophosphate + (S)-Methylmalonyl-CoA (R01859, EC 6.4.1.3). Catalysed by propionyl-CoA carboxylase alpha subunit: F11_00265; propionyl-CoA carboxylase beta subunit: F11_00270.
2. (S)-Methylmalonyl-CoA => (R)-Methylmalonyl-CoA. (R)-Methylmalonyl-CoA <=> (S)-Methylmalonyl-CoA (R02765, EC 5.1.99.1). Catalysed by methylmalonyl-CoA/ethylmalonyl-CoA epimerase: F11_08115.
3. (R)-Methylmalonyl-CoA <=> Succinyl-CoA (R00833, EC 5.4.99.2). Catalysed by methylmalonyl-CoA mutase: F11_12735, F11_12740.

Pyruvate oxidation, pyruvate => acetyl-CoA (module M00307, complete in this genome):
1. Pyruvate + Thiamin diphosphate => 2-(alpha-Hydroxyethyl)thiamine diphosphate. Pyruvate + Thiamin diphosphate <=> 2-(alpha-Hydroxyethyl)thiamine diphosphate + CO2 (R00014, EC 1.2.4.1). Catalysed by pyruvate dehydrogenase E1 component subunit alpha: F11_09665; pyruvate dehydrogenase E1 component subunit beta: F11_09660.
2. 2-(alpha-Hydroxyethyl)thiamine diphosphate + Enzyme N6-(lipoyl)lysine <=> [Dihydrolipoyllysine-residue acetyltransferase] S-acetyldihydrolipoyllysine + Thiamin diphosphate (R03270, EC 1.2.4.1). Catalysed by pyruvate dehydrogenase E1 component subunit alpha: F11_09665; pyruvate dehydrogenase E1 component subunit beta: F11_09660.
3. [Dihydrolipoyllysine-residue acetyltransferase] S-acetyldihydrolipoyllysine => Acetyl-CoA + Enzyme N6-(dihydrolipoyl)lysine. Acetyl-CoA + Enzyme N6-(dihydrolipoyl)lysine <=> CoA + [Dihydrolipoyllysine-residue acetyltransferase] S-acetyldihydrolipoyllysine (R02569, EC 2.3.1.12). Catalysed by pyruvate dehydrogenase E2 component (dihydrolipoyllysine-residue acetyltransferase): F11_09655.
  Alternative to steps 1-3: Pyruvate => Acetyl-CoA. Pyruvate + CoA + NAD+ <=> Acetyl-CoA + CO2 + NADH + H+ (R00209, EC 1.2.1.104). Catalysed by pyruvate dehydrogenase E1 component subunit alpha: F11_09665; pyruvate dehydrogenase E1 component subunit beta: F11_09660; dihydrolipoyl dehydrogenase: F11_06290, F11_09650; pyruvate dehydrogenase E2 component (dihydrolipoyllysine-residue acetyltransferase): F11_09655. Alternatively: 2 Reduced ferredoxin + Acetyl-CoA + CO2 + 2 H+ <=> 2 Oxidized ferredoxin + Pyruvate + CoA (R01196, EC 1.2.7.1, 1.2.7.11). Catalysed by 2-oxoglutarate/2-oxoacid ferredoxin oxidoreductase subunit alpha: F11_13975; 2-oxoglutarate/2-oxoacid ferredoxin oxidoreductase subunit beta: F11_13980; pyruvate-ferredoxin/flavodoxin oxidoreductase: F11_12325. Alternatively: Pyruvate + CoA + Oxidized flavodoxin <=> Acetyl-CoA + CO2 + Reduced flavodoxin (R10866, EC 1.2.8.1). Catalysed by pyruvate-ferredoxin/flavodoxin oxidoreductase: F11_12325.
4. Enzyme N6-(dihydrolipoyl)lysine => Enzyme N6-(lipoyl)lysine. Reaction R07618 (F11_06290, F11_09650), as in step 6 of module M00009.

Cysteine biosynthesis, serine => cysteine (module M00021, complete in this genome):
1. L-Serine => O-Acetyl-L-serine. L-Serine + Acetyl-CoA <=> O-Acetyl-L-serine + CoA (R00586, EC 2.3.1.30). Catalysed by serine O-acetyltransferase: F11_04065, F11_10435.
2. O-Acetyl-L-serine + Hydrogen sulfide => L-Cysteine. O-Acetyl-L-serine + Hydrogen sulfide <=> L-Cysteine + Acetate (R00897, EC 2.5.1.47). Catalysed by cysteine synthase: F11_08335, F11_19405.

Phosphate acetyltransferase-acetate kinase pathway, acetyl-CoA => acetate (module M00579, complete in this genome):
1. Acetyl-CoA <=> Acetyl phosphate. Acetyl-CoA + Orthophosphate <=> CoA + Acetyl phosphate (R00230, EC 2.3.1.8). Catalysed by phosphate acetyltransferase: F11_07585; phosphate acetyltransferase: F11_07120, F11_15350; putative phosphotransacetylase: F11_04690.
2. Acetyl phosphate <=> Acetate. ATP + Acetate <=> ADP + Acetyl phosphate (R00315, EC 2.7.2.1). Catalysed by acetate kinase: F11_04745, F11_07580.

CAM (Crassulacean acid metabolism), light (module M00169, complete in this genome):
1. (S)-Malate <=> Pyruvate + CO2. (S)-Malate + NADP+ <=> Pyruvate + CO2 + NADPH + H+ (R00216, EC 1.1.1.40). Catalysed by malate dehydrogenase (oxaloacetate-decarboxylating)(NADP+): F11_18135.
2. Pyruvate => Phosphoenolpyruvate. ATP + Pyruvate + Orthophosphate <=> AMP + Phosphoenolpyruvate + Diphosphate (R00206, EC 2.7.9.1). Catalysed by pyruvate, orthophosphate dikinase: F11_15150.

Ethylmalonyl pathway (module M00373, partly present):
1. Acetyl-CoA <=> Acetoacetyl-CoA. 2 Acetyl-CoA <=> CoA + Acetoacetyl-CoA (R00238, EC 2.3.1.9). Catalysed by acetyl-CoA C-acetyltransferase: F11_01385, F11_07130, F11_07590, F11_10000, F11_17360.
2. Acetoacetyl-CoA <=> (R)-3-Hydroxybutanoyl-CoA. (R)-3-Hydroxybutanoyl-CoA + NADP+ <=> Acetoacetyl-CoA + NADPH + H+ (R01977, EC 1.1.1.36). Catalysed by acetoacetyl-CoA reductase: F11_01380.
3. (R)-3-Hydroxybutanoyl-CoA <=> Crotonoyl-CoA. (R)-3-Hydroxybutanoyl-CoA <=> Crotonoyl-CoA + H2O (R03027, EC 4.2.1.55). Catalysed by 3-hydroxybutyryl-CoA dehydratase: F11_15185.
4. Crotonoyl-CoA => (2S)-Ethylmalonyl-CoA. (2S)-Ethylmalonyl-CoA + NADP+ <=> Crotonoyl-CoA + CO2 + NADPH + H+ (R09291, EC 1.3.1.85). Catalysed by crotonyl-CoA carboxylase/reductase: F11_15690.
5. (2S)-Ethylmalonyl-CoA <=> (2R)-Ethylmalonyl-CoA (R09979, EC 5.1.99.1). Catalysed by methylmalonyl-CoA/ethylmalonyl-CoA epimerase: F11_08115.
6. (2R)-Ethylmalonyl-CoA <=> (2S)-Methylsuccinyl-CoA (R09292, EC 5.4.99.63). Catalysed by ethylmalonyl-CoA mutase: F11_15685.
7. (2S)-Methylsuccinyl-CoA => 2-Methylfumaryl-CoA. (2S)-Methylsuccinyl-CoA + Electron-transferring flavoprotein <=> 2-Methylfumaryl-CoA + Reduced electron-transferring flavoprotein (R09293, EC 1.3.8.12). Catalysed by (2S)-methylsuccinyl-CoA dehydrogenase: F11_15695.
8. 2-Methylfumaryl-CoA <=> L-erythro-3-Methylmalyl-CoA. L-erythro-3-Methylmalyl-CoA <=> 2-Methylfumaryl-CoA + H2O (R05076, EC 4.2.1.148). Catalysed by 2-methylfumaryl-CoA hydratase: F11_06220.
9. L-erythro-3-Methylmalyl-CoA <=> Propanoyl-CoA + Glyoxylate. Propanoyl-CoA + Glyoxylate <=> L-erythro-3-Methylmalyl-CoA (R00934, EC 4.1.3.24). Catalysed by malyl-CoA/(S)-citramalyl-CoA lyase: F11_01090.
10. Glyoxylate <=> L-Malyl-CoA. L-Malyl-CoA <=> Acetyl-CoA + Glyoxylate (R00473, EC 4.1.3.24). Catalysed by malyl-CoA/(S)-citramalyl-CoA lyase: F11_01090.
11. L-Malyl-CoA => (S)-Malate. Reaction R10612. No gene is listed for this step.
12. From the product of step 9: Propanoyl-CoA => (S)-Methylmalonyl-CoA. Reaction R01859 (F11_00265, F11_00270), as in step 1 of module M00741.
13. (S)-Methylmalonyl-CoA => (R)-Methylmalonyl-CoA. Reaction R02765 (F11_08115), as in step 2 of module M00741.
14. (R)-Methylmalonyl-CoA => Succinyl-CoA. Reaction R00833 (F11_12735, F11_12740), as in step 3 of module M00741.

3-Hydroxypropionate bi-cycle (module M00376, partly present):
1. Acetyl-CoA => Malonyl-CoA. ATP + Acetyl-CoA + HCO3- <=> ADP + Orthophosphate + Malonyl-CoA (R00742, EC 6.4.1.2). Catalysed by acetyl-CoA carboxylase, biotin carboxylase subunit: F11_12510; acetyl-CoA carboxylase carboxyl transferase subunit alpha: F11_01095; acetyl-CoA carboxylase carboxyl transferase subunit beta: F11_17575; acetyl-CoA carboxylase biotin carboxyl carrier protein: F11_12505.
2. Malonyl-CoA => 3-Oxopropanoate. Reaction R00740. No gene is listed for this step.
3. 3-Oxopropanoate => 3-Hydroxypropanoate. Reaction R09289. No gene is listed for this step.
4. 3-Hydroxypropanoate => 3-Hydroxypropionyl-CoA. Reaction R09286. No gene is listed for this step.
5. 3-Hydroxypropionyl-CoA => Propenoyl-CoA. Reaction R03045. No gene is listed for this step.
6. Propenoyl-CoA => Propanoyl-CoA. Reaction R00919. No gene is listed for this step.
7. Propanoyl-CoA => (S)-Methylmalonyl-CoA. Reaction R01859 (F11_00265, F11_00270), as in step 1 of module M00741.
8. (S)-Methylmalonyl-CoA => (R)-Methylmalonyl-CoA. Reaction R02765 (F11_08115), as in step 2 of module M00741.
9. (R)-Methylmalonyl-CoA => Succinyl-CoA. Reaction R00833 (F11_12735, F11_12740), as in step 3 of module M00741.
10. Succinyl-CoA <=> Succinate. Reaction R00406. No gene is listed for this step.
11. Succinate <=> Fumarate. Reaction R02164 (sdhA, sdhB, F11_06225, F11_06230), as in step 8 of module M00009.
12. Fumarate <=> (S)-Malate. Reaction R01082 (F11_11355, fumC), as in step 9 of module M00009.
13. (S)-Malate <=> L-Malyl-CoA. Reaction R00406. No gene is listed for this step.
14. L-Malyl-CoA <=> Acetyl-CoA + Glyoxylate. Reaction R00473 (F11_01090), as in step 10 of module M00373.
15. From the product of step 6: Propanoyl-CoA <=> L-erythro-3-Methylmalyl-CoA. Reaction R00934 (F11_01090), as in step 9 of module M00373.
16. L-erythro-3-Methylmalyl-CoA <=> 2-Methylfumaryl-CoA. Reaction R05076 (F11_06220), as in step 8 of module M00373.
17. 2-Methylfumaryl-CoA => 3-Methylfumaryl-CoA. Reaction R09283. No gene is listed for this step.
18. 3-Methylfumaryl-CoA => (3S)-Citramalyl-CoA. Reaction R09282. No gene is listed for this step.
19. (3S)-Citramalyl-CoA <=> Acetyl-CoA + Pyruvate (R00237, EC 4.1.3.25). Catalysed by malyl-CoA/(S)-citramalyl-CoA lyase: F11_01090.

Formaldehyde assimilation, serine pathway (module M00346, partly present):
1. Glycine => L-Serine. 5,10-Methylenetetrahydrofolate + Glycine + H2O <=> Tetrahydrofolate + L-Serine (R00945, EC 2.1.2.1). Catalysed by glycine hydroxymethyltransferase: F11_05890, glyA (F11_09395).
2. L-Serine => Hydroxypyruvate. Reaction R00588. No gene is listed for this step.
3. Hydroxypyruvate => D-Glycerate. Reaction R01388. No gene is listed for this step.
4. D-Glycerate => 2-Phospho-D-glycerate. D-Glycerate + ATP <=> 2-Phospho-D-glycerate + ADP (R08572, EC 2.7.1.165). Catalysed by glycerate 2-kinase: F11_12660.
5. 2-Phospho-D-glycerate <=> Phosphoenolpyruvate. Reaction R00658 (F11_09690), as in step 9 of module M00001.
6. Phosphoenolpyruvate => Oxaloacetate. Reaction R00345. No gene is listed for this step.
7. Oxaloacetate <=> (S)-Malate. Reaction R00342 (F11_06265), as in step 10 of module M00009.
8. (S)-Malate => L-Malyl-CoA. Reaction R01256. No gene is listed for this step.
9. L-Malyl-CoA <=> Glyoxylate. Reaction R00473 (F11_01090), as in step 10 of module M00373.
10. Glyoxylate => Glycine. Reaction R00588. No gene is listed for this step.

Further reactions:
  (S)-3-Hydroxybutanoyl-CoA <=> Acetoacetyl-CoA. (S)-3-Hydroxybutanoyl-CoA + NAD+ <=> Acetoacetyl-CoA + NADH + H+ (R01975, EC 1.1.1.35). Catalysed by 3-hydroxyacyl-CoA dehydrogenase: F11_06770.
  Pyruvate => Oxaloacetate. ATP + Pyruvate + HCO3- <=> ADP + Orthophosphate + Oxaloacetate (R00344, EC 6.4.1.1). Catalysed by pyruvate carboxylase: F11_05775, F11_11915.
  D-Ribulose 1,5-bisphosphate => 2-Phosphoglycolate + 3-Phospho-D-glycerate. D-Ribulose 1,5-bisphosphate + Oxygen <=> 3-Phospho-D-glycerate + 2-Phosphoglycolate (R03140, EC 4.1.1.39). Catalysed by ribulose-bisphosphate carboxylase large chain: F11_12335.
  Hydrogen peroxide => Oxygen. 2 Hydrogen peroxide <=> Oxygen + 2 H2O (R00009, EC 1.11.1.6). Catalysed by catalase: F11_07005, F11_12785.
  Acetate => Acetyl-CoA. ATP + Acetate + CoA <=> AMP + Diphosphate + Acetyl-CoA (R00235, EC 6.2.1.1). Catalysed by acetyl-CoA synthetase: F11_18300.
  CO2 <=> CO. CO + H2O + 2 Oxidized ferredoxin <=> CO2 + 2 Reduced ferredoxin + 2 H+ (R07157, EC 1.2.7.4). Catalysed by anaerobic carbon-monoxide dehydrogenase iron sulfur subunit: F11_01575, F11_07365; anaerobic carbon-monoxide dehydrogenase catalytic subunit: F11_07370.
  CO2 => Formate. CO2 + Hydrogen <=> Formate (R12754, EC 1.17.98.5). Catalysed by formate dehydrogenase (hydrogenase) / hydrogen-dependent carbon dioxide reductase: F11_01635; FeS-containing electron transfer protein: F11_01560.
  10-Formyltetrahydrofolate => 5,10-Methenyltetrahydrofolate. 5,10-Methenyltetrahydrofolate + H2O <=> 10-Formyltetrahydrofolate + H+ (R01655, EC 3.5.4.9). Catalysed by methylenetetrahydrofolate dehydrogenase (NADP+) / methenyltetrahydrofolate cyclohydrolase: F11_02855.
  5,10-Methenyltetrahydrofolate => 5,10-Methylenetetrahydrofolate. 5,10-Methylenetetrahydrofolate + NADP+ <=> 5,10-Methenyltetrahydrofolate + NADPH (R01220, EC 1.5.1.5). Catalysed by methylenetetrahydrofolate dehydrogenase (NADP+) / methenyltetrahydrofolate cyclohydrolase: F11_02855.
  5,10-Methylenetetrahydrofolate => 5-Methyltetrahydrofolate. 5-Methyltetrahydrofolate + NAD+ <=> 5,10-Methylenetetrahydrofolate + NADH + H+ (R07168, EC 1.5.1.54). Catalysed by methylenetetrahydrofolate reductase (NADH): F11_07895.
  3-Oxopropanoate => Acetyl-CoA. 3-Oxopropanoate + CoA + NAD+ <=> Acetyl-CoA + CO2 + NADH + H+ (R00705, EC 1.2.1.18, 1.2.1.27). Catalysed by malonate-semialdehyde dehydrogenase (acetylating) / methylmalonate-semialdehyde dehydrogenase: F11_07955, F11_10650.
  3-Oxopropanoate => Acetyl-CoA. 3-Oxopropanoate + CoA + NADP+ <=> Acetyl-CoA + CO2 + NADPH + H+ (R00706, EC 1.2.1.18). Catalysed by malonate-semialdehyde dehydrogenase (acetylating) / methylmalonate-semialdehyde dehydrogenase: F11_07955, F11_10650.
  D-arabino-Hex-3-ulose 6-phosphate <=> D-Fructose 6-phosphate (R05339, EC 5.3.1.27). Catalysed by 6-phospho-3-hexuloisomerase: F11_07060.
  D-Ribose 5-phosphate <=> 5-Phospho-alpha-D-ribose 1-diphosphate. ATP + D-Ribose 5-phosphate <=> AMP + 5-Phospho-alpha-D-ribose 1-diphosphate (R01049, EC 2.7.6.1). Catalysed by ribose-phosphate pyrophosphokinase: F11_03305.
  D-Glyceraldehyde => D-Glycerate. D-Glyceraldehyde + H2O + Oxidized ferredoxin <=> D-Glycerate + H+ + Reduced ferredoxin (R08571, EC 1.2.7.5). Catalysed by aldehyde:ferredoxin oxidoreductase: F11_01580.
  (S)-3-Hydroxybutanoyl-CoA <=> Acetoacetyl-CoA. (S)-3-Hydroxybutanoyl-CoA + NADP+ <=> Acetoacetyl-CoA + NADPH + H+ (R01976, EC 1.1.1.157). Catalysed by 3-hydroxybutyryl-CoA dehydrogenase: F11_15775.
  2-Oxoglutarate => Succinyl-CoA. 2-Oxoglutarate + CoA + NAD+ <=> Succinyl-CoA + CO2 + NADH + H+ (R08549, EC 1.2.1.105). Catalysed by 2-oxoglutarate dehydrogenase E1 component: sucA; dihydrolipoyl dehydrogenase: F11_06290, F11_09650; 2-oxoglutarate dehydrogenase E2 component (dihydrolipoamide succinyltransferase): F11_06285.
  alpha-D-Glucose 6-phosphate <=> beta-D-Fructose 6-phosphate (R02740, EC 5.3.1.9). Catalysed by glucose-6-phosphate isomerase: F11_15105.
  L-Serine => Ammonia + Pyruvate. L-Serine <=> Pyruvate + Ammonia (R00220, EC 4.3.1.19). Catalysed by threonine dehydratase: F11_03315, F11_14750.
  Formaldehyde => Formate. S-Formylglutathione + H2O <=> Formate + Glutathione (R00527, EC 3.1.2.12). Catalysed by S-formylglutathione hydrolase: F11_17455.
  Formaldehyde => Formate. S-(Hydroxymethyl)glutathione + NAD+ <=> S-Formylglutathione + NADH + H+ (R06983, EC 1.1.1.284). Catalysed by S-(hydroxymethyl)glutathione dehydrogenase / alcohol dehydrogenase: F11_17450.

Modules complete in this genome:
  Serine biosynthesis, glycerate-3P => serine (M00020)
  Cysteine biosynthesis, serine => cysteine (M00021)
  Citrate cycle, first carbon oxidation, oxaloacetate => 2-oxoglutarate (M00010)
  Citrate cycle, second carbon oxidation, 2-oxoglutarate => oxaloacetate (M00011)
  Glycolysis, core module involving three-carbon compounds (M00002)
  PRPP biosynthesis, ribose-5P => PRPP (M00005)
  Glycolysis (Embden-Meyerhof pathway), glucose => pyruvate (M00001)
  Pentose phosphate pathway, non-oxidative phase, fructose-6P => ribose-5P (M00007)
  Citrate cycle (TCA cycle, Krebs cycle) (M00009)
  Propanoyl-CoA metabolism, propanoyl-CoA => succinyl-CoA (M00741)
  Glycine cleavage system (M00621)
  Phosphate acetyltransferase-acetate kinase pathway, acetyl-CoA => acetate (M00579)
  Pyruvate oxidation, pyruvate => acetyl-CoA (M00307)
  Reductive pentose phosphate cycle (Calvin cycle) (M00165)
  CAM (Crassulacean acid metabolism), light (M00169)
  Methylcitrate cycle (M00982)
